A KEGG organism pathway
Organism: Allobosea sp. F3-2 (Prokaryotes > Bacteria > Alphaproteobacteria > Allobosea)
The steps and any description are KEGG's general ones. This genome's genes are matched to them by orthology.

Reactions:
* 2-Hydroxy-2,4-pentadienoate => 4-Hydroxy-2-oxopentanoate. 2-Hydroxy-2,4-pentadienoate + H2O <=> 4-Hydroxy-2-oxopentanoate (R02601, EC 4.2.1.80). Catalysed by 2-keto-4-pentenoate hydratase: FQV39_08785.
* 4-Methylcatechol => 2-Hydroxy-5-methyl-cis,cis-muconic semialdehyde. 4-Methylcatechol + Oxygen <=> 2-Hydroxy-5-methyl-cis,cis-muconic semialdehyde (R05295, EC 1.13.11.2). Catalysed by catechol 2,3-dioxygenase: FQV39_01610, FQV39_19185.
* 2-Hydroxy-5-methyl-cis,cis-muconate <=> 2-Oxo-5-methyl-cis-muconate (R05389, EC 5.3.2.6). Catalysed by 4-oxalocrotonate tautomerase: FQV39_32625, FQV39_04100.
* 2,3-Dihydroxytoluene => 2-Hydroxy-6-keto-2,4-heptadienoate. 2,3-Dihydroxytoluene + Oxygen <=> 2-Hydroxy-6-keto-2,4-heptadienoate (R04089, EC 1.13.11.2). Catalysed by catechol 2,3-dioxygenase: FQV39_01610, FQV39_19185.

The pathway described above: Xylene degradation - Allobosea sp. F3-2
KEGG pathway bof00622
Class: Metabolism > Xenobiotics biodegradation and metabolism
